One subsystem of Generated from BioCyc Pathway/Genome Database (SystemsBioinformatics/pub-data), a genome-scale metabolic model of an organism or community that the file does not name: 13 reactions and 6 genes.
The model file names no subsystems; reactions are grouped by the subsystem or pathway that their identifiers have in BiGG, VMH, KEGG or MetaCyc, so a group may be only a fragment of its pathway.

1. Crotonyl-[acyl-carrier protein] reductase (NADP), EC 1.3.1.10, 1.3.1.39, 2.3.1.85, 2.3.1.86
   a butanoyl-[acp] + NADP+ <=> a (2E)-but-2-enoyl-[acp] + NADPH + H+  (CCO-CYTOSOL)
   Genes: (BP0624) or (BP1002) or (BP3215) or (BP3246)

2. 3-oxo-palmitoyl-[acyl-carrier protein] synthase, EC 2.3.1.41, 2.3.1.85, 2.3.1.86
   a myristoyl-[acp] + malonyl-CoA + H+ <=> a 3-oxohexadecanoyl-[acp] + CO2 + CoA  (CCO-CYTOSOL)
   Genes: (BP0624) or (BP2439) or (BP2443) or (BP3246)

3. 3-oxo-decanoyl-[acyl-carrier protein] synthase, EC 2.3.1.41, 2.3.1.85, 2.3.1.86
   an octanoyl-[acp] + malonyl-CoA + H+ <=> a 3-oxodecanoyl-[acp] + CO2 + CoA  (CCO-CYTOSOL)
   Genes: (BP0624) or (BP2439) or (BP2443) or (BP3246)

4. 3-oxo-dodecanoyl-[acyl-carrier protein] synthase, EC 2.3.1.41, 2.3.1.85, 2.3.1.86
   a decanoyl-[acp] + malonyl-CoA + H+ <=> a 3-oxododecanoyl-[acp] + CO2 + CoA  (CCO-CYTOSOL)
   Genes: (BP0624) or (BP2439) or (BP2443) or (BP3246)

5. 3-oxo-hexanoyl-[acyl-carrier protein] synthase, EC 2.3.1.41, 2.3.1.85, 2.3.1.86
   a butanoyl-[acp] + malonyl-CoA + H+ <=> a 3-oxohexanoyl-[acp] + CO2 + CoA  (CCO-CYTOSOL)
   Genes: (BP0624) or (BP2439) or (BP2443) or (BP3246)

6. 3-oxo-meristoyl-[acyl-carrier protein] synthase, EC 2.3.1.41, 2.3.1.85, 2.3.1.86
   a dodecanoyl-[acp] + malonyl-CoA + H+ <=> a 3-oxotetradecanoyl-[acp] + CO2 + CoA  (CCO-CYTOSOL)
   Genes: (BP0624) or (BP2439) or (BP2443) or (BP3246)

7. 3-oxo-octanoyl-[acyl-carrier protein] synthase, EC 2.3.1.41, 2.3.1.85, 2.3.1.86
   a hexanoyl-[acp] + malonyl-CoA + H+ <=> a 3-oxooctanoyl-[acp] + CO2 + CoA  (CCO-CYTOSOL)
   Genes: (BP0624) or (BP2439) or (BP2443) or (BP3246)

8. Hexanoyl-[acyl-carrier protein]:oxoacyl- and enoyl-reducing and, EC 1.3.1.10, 1.3.1.39, 2.3.1.85, 2.3.1.86
   a hexanoyl-[acp] + NADP+ <=> a (2E)-hex-2-enoyl-[acp] + NADPH + H+  (CCO-CYTOSOL)
   Genes: (BP3246) or (BP3215) or (BP1002) or (BP0624)

9. Octanoyl-[acyl-carrier protein]:malonyl-CoA, EC 1.3.1.10, 1.3.1.39, 2.3.1.85, 2.3.1.86
   an octanoyl-[acp] + NADP+ <=> a (2E)-oct-2-enoyl-[acp] + NADPH + H+  (CCO-CYTOSOL)
   Genes: (BP3246) or (BP3215) or (BP1002) or (BP0624)

10. trans-delta2-decenoyl-[acp]reductase, EC 1.3.1.10, 1.3.1.39, 2.3.1.85, 2.3.1.86
   a decanoyl-[acp] + NADP+ <=> a (2E)-dec-2-enoyl-[acp] + NADPH + H+  (CCO-CYTOSOL)
   Genes: (BP3246) or (BP3215) or (BP1002) or (BP0624)

11. Dodecanoyl-[acyl-carrier protein]: malonyl-CoA, EC 1.3.1.10, 1.3.1.39, 2.3.1.85, 2.3.1.86
   a dodecanoyl-[acp] + NADP+ <=> a (2E)-dodec-2-enoyl-[acp] + NADPH + H+  (CCO-CYTOSOL)
   Genes: (BP3246) or (BP3215) or (BP1002) or (BP0624)

12. enoyl-[acyl-carrier-protein] reductase (NADPH) (n-C14:0), EC 1.3.1.10, 1.3.1.39, 2.3.1.85, 2.3.1.86
   a myristoyl-[acp] + NADP+ <=> a (2E)-tetradec-2-enoyl-[acp] + NADPH + H+  (CCO-CYTOSOL)
   Genes: (BP3246) or (BP3215) or (BP1002) or (BP0624)

13. enoyl-[acyl-carrier-protein] reductase (NADPH) (n-C16:0), EC 1.3.1.10, 1.3.1.39, 2.3.1.85, 2.3.1.86
   a palmitoyl-[acp] + NADP+ <=> a (2E)-hexadec-2-enoyl-[acp] + NADPH + H+  (CCO-CYTOSOL)
   Genes: (BP3246) or (BP3215) or (BP1002) or (BP0624)

Genes: BP0624, BP1002, BP3215, BP3246, BP2439, BP2443

Subsystem: palmitate biosynthesis I (animals and fungi)